One subsystem of 4B03 (sirno/niche_expansion_data), a genome-scale metabolic model of an organism or community that the file does not name: 28 reactions and 26 genes.
The model file names no subsystems; reactions are grouped by the subsystem or pathway that their identifiers have in BiGG, VMH, KEGG or MetaCyc, so a group may be only a fragment of its pathway.

1. Acetylornithine transaminase, EC 2.6.1.11
   N2-Acetyl-L-ornithine + 2-Oxoglutarate <=> N-Acetyl-L-glutamate 5-semialdehyde + L-Glutamate  (cytosol)
   Genes: SEED_fig_6666666_336698_peg_3015

2. N-acetyl-g-glutamyl-phosphate reductase, EC 1.2.1.38
   N-Acetyl-L-glutamate 5-semialdehyde + NADP+ + Phosphate <=> N-Acetyl-L-glutamyl 5-phosphate + H+ + NADPH  (cytosol)
   Genes: SEED_fig_6666666_336698_peg_322

3. N-acetylglutamate synthase, EC 2.3.1.1
   Acetyl-CoA + L-Glutamate => N-Acetyl-L-glutamate + CoA + H+  (cytosol)
   Genes: SEED_fig_6666666_336698_peg_327

4. Acetylglutamate kinase, EC 2.7.2.8
   N-Acetyl-L-glutamate + ATP => N-Acetyl-L-glutamyl 5-phosphate + ADP  (cytosol)
   Genes: SEED_fig_6666666_336698_peg_323

5. Glutamate 5-kinase, EC 2.7.2.11
   ATP + L-Glutamate => ADP + L-Glutamate 5-phosphate  (cytosol)
   Genes: SEED_fig_6666666_336698_peg_1834

6. Glutamate-5-semialdehyde dehydrogenase, EC 1.2.1.41
   L-Glutamate 5-phosphate + H+ + NADPH => L-Glutamate 5-semialdehyde + NADP+ + Phosphate  (cytosol)
   Genes: SEED_fig_6666666_336698_peg_3628

7. L-glutamate 5-semialdehyde dehydratase (spontaneous)
   L-Glutamate 5-semialdehyde => 1-Pyrroline-5-carboxylate + H+ + H2O  (cytosol)
   Genes: none (spontaneous)

8. 1-pyrroline-5-carboxylate dehydrogenase, EC 1.5.1.12
   1-Pyrroline-5-carboxylate + 2 H2O + NAD+ => L-Glutamate + H+ + NADH  (cytosol)
   Genes: SEED_fig_6666666_336698_peg_1492

9. Pyrroline-5-carboxylate reductase, EC 1.5.1.2
   1-Pyrroline-5-carboxylate + 2 H+ + NADPH => NADP+ + L-Proline  (cytosol)
   Genes: SEED_fig_6666666_336698_peg_1039

10. Proline dehydrogenase, EC 1.5.99.8
   FAD + L-Proline => 1-Pyrroline-5-carboxylate + FADH2 + H+  (cytosol)
   Genes: SEED_fig_6666666_336698_peg_1492

11. Aminopeptidase (pro-gly)
   H2O + L-Prolinylglycine => Glycine + L-Proline  (cytosol)
   Genes: SEED_fig_6666666_336698_peg_1295 or SEED_fig_6666666_336698_peg_1991 or SEED_fig_6666666_336698_peg_2357

12. Carbamoyl-phosphate synthase (glutamine-hydrolysing), EC 6.3.5.5
   2 ATP + L-Glutamine + H2O + Bicarbonate => 2 ADP + Carbamoyl phosphate + L-Glutamate + 2 H+ + Phosphate  (cytosol)
   Genes: SEED_fig_6666666_336698_peg_2461 or SEED_fig_6666666_336698_peg_2462 or (SEED_fig_6666666_336698_peg_2461 and SEED_fig_6666666_336698_peg_2462)

13. Ornithine carbamoyltransferase, EC 2.1.3.3
   Carbamoyl phosphate + Ornithine <=> L-Citrulline + H+ + Phosphate  (cytosol)
   Genes: SEED_fig_6666666_336698_peg_324

14. Argininosuccinate synthase, EC 6.3.4.5
   L-Aspartate + ATP + L-Citrulline => AMP + N(omega)-(L-Arginino)succinate + H+ + Diphosphate  (cytosol)
   Genes: SEED_fig_6666666_336698_peg_325 or SEED_fig_6666666_336698_peg_326

15. Argininosuccinate lyase, EC 4.3.2.1
   N(omega)-(L-Arginino)succinate <=> L-Arginine + Fumarate  (cytosol)
   Genes: SEED_fig_6666666_336698_peg_326

16. Arginine decarboxylase, EC 4.1.1.19
   L-Arginine + H+ => Agmatine + CO2  (cytosol)
   Genes: SEED_fig_6666666_336698_peg_957

17. Arginine succinyltransferase, EC 2.3.1.109
   L-Arginine + Succinyl-CoA => CoA + H+ + N2-Succinyl-L-arginine  (cytosol)
   Genes: SEED_fig_6666666_336698_peg_2746 or SEED_fig_6666666_336698_peg_3016

18. Succinylarginine dihydrolase, EC 3.5.3.23
   2 H+ + 2 H2O + N2-Succinyl-L-arginine => CO2 + 2 Ammonium + N2-Succinyl-L-ornithine  (cytosol)
   Genes: SEED_fig_6666666_336698_peg_3015 or SEED_fig_6666666_336698_peg_3847

19. Succinylornithine transaminase, EC 2.6.1.81
   2-Oxoglutarate + N2-Succinyl-L-ornithine => L-Glutamate + N2-Succinyl-L-glutamate 5-semialdehyde  (cytosol)
   Genes: SEED_fig_6666666_336698_peg_3015

20. Succinylglutamic semialdehyde dehydrogenase, EC 1.2.1.71
   H2O + NAD+ + N2-Succinyl-L-glutamate 5-semialdehyde => 2 H+ + NADH + N2-Succinyl-L-glutamate  (cytosol)
   Genes: SEED_fig_6666666_336698_peg_3017

21. Succinylglutamate desuccinylase, EC 3.5.1.96
   H2O + N2-Succinyl-L-glutamate => L-Glutamate + Succinate  (cytosol)
   Genes: SEED_fig_6666666_336698_peg_1403

22. Putrescine Transaminase, EC 2.6.1.82
   2-Oxoglutarate + Putrescine => 4-Aminobutanal + L-Glutamate  (cytosol)

23. Aminobutyraldehyde dehydrogenase, EC 1.2.1.3
   4-Aminobutanal + H2O + NAD+ => 4-Aminobutanoate + 2 H+ + NADH  (cytosol)
   Genes: SEED_fig_6666666_336698_peg_265 or SEED_fig_6666666_336698_peg_437

24. 4-aminobutyrate transaminase, EC 2.6.1.19
   4-Aminobutanoate + 2-Oxoglutarate => L-Glutamate + Succinic semialdehyde  (cytosol)

25. Succinate-semialdehyde dehydrogenase (NAD), EC 1.2.1.24
   H2O + NAD+ + Succinic semialdehyde => 2 H+ + NADH + Succinate  (cytosol)
   Genes: SEED_fig_6666666_336698_peg_437 or SEED_fig_6666666_336698_peg_882

26. Succinate-semialdehyde dehydrogenase (NADP), EC 1.2.1.79
   H2O + NADP+ + Succinic semialdehyde => 2 H+ + NADPH + Succinate  (cytosol)
   Genes: SEED_fig_6666666_336698_peg_437 or SEED_fig_6666666_336698_peg_882

27. Glutathionylspermidine amidase, EC 3.5.1.-, 3.5.1.78
   Glutathionylspermidine + H2O => Reduced glutathione + Spermidine  (cytosol)
   Genes: SEED_fig_6666666_336698_peg_795

28. Glutathionylspermidine synthetase, EC 6.3.1.8, 6.3.1.9
   ATP + Reduced glutathione + Spermidine => ADP + Glutathionylspermidine + H+ + Phosphate  (cytosol)
   Genes: SEED_fig_6666666_336698_peg_795

Genes: SEED_fig_6666666_336698_peg_265, SEED_fig_6666666_336698_peg_437, SEED_fig_6666666_336698_peg_323, SEED_fig_6666666_336698_peg_327, SEED_fig_6666666_336698_peg_3015, SEED_fig_6666666_336698_peg_322, SEED_fig_6666666_336698_peg_1295, SEED_fig_6666666_336698_peg_1991, SEED_fig_6666666_336698_peg_2357, SEED_fig_6666666_336698_peg_957, SEED_fig_6666666_336698_peg_326, SEED_fig_6666666_336698_peg_325, SEED_fig_6666666_336698_peg_2746, SEED_fig_6666666_336698_peg_3016, SEED_fig_6666666_336698_peg_2461, SEED_fig_6666666_336698_peg_2462, SEED_fig_6666666_336698_peg_3628, SEED_fig_6666666_336698_peg_1834, SEED_fig_6666666_336698_peg_795, SEED_fig_6666666_336698_peg_324, SEED_fig_6666666_336698_peg_1492, SEED_fig_6666666_336698_peg_1039, SEED_fig_6666666_336698_peg_3847, SEED_fig_6666666_336698_peg_1403, SEED_fig_6666666_336698_peg_3017, SEED_fig_6666666_336698_peg_882

Subsystem: Arginine and proline metabolism